Cardiolipin Biosynthesis CL(14:0/14:1(9Z)/18:1(9Z)/22:0) (PW008631)

Organism: Saccharomyces cerevisiae S288C
Source: YMDB

Proteins:
Probable 1-acyl-sn-glycerol-3-phosphate acyltransferase (SLC1, YDL052C, P33333); Glycerol-3-phosphate O-acyltransferase 1 (GPT1, YBL011W, P32784); Glycerol-3-phosphate O-acyltransferase 2 (GPT2, YKR067W, P36148); Lysophospholipid acyltransferase (ALE1, YOR175C, Q08548); CDP-diacylglycerol--glycerol-3-phosphate 3-phosphatidyltransferase (PGS1, YCL004W, P25578); Phosphatidate cytidylyltransferase (CDS1, YBR029C, P38221); Cardiolipin synthase (CRD1, YDL142C, Q07560); Lipase 5 (TGL5, YOR081C, Q12043); Lipase 4 (TGL4, YKR089C, P36165); Phosphatidylglycerophosphatase GEP4, mitochondrial (GEP4, YHR100C, P38812); Taz1p (N1NWI7); Cld1p (N1P9W4); Mitochondrial distribution and morphology protein 35 (MDM35, YKL053C-A, O60200); Mitochondrial distribution and morphology protein 10 (MDM10, YAL010C, P18409); Maintenance of mitochondrial morphology protein 1 (MMM1, YLL006W, P41800); Mitochondrial distribution and morphology protein 34 (MDM34, YGL219C, P53083); Phosphatidate cytidylyltransferase, mitochondrial (TAM41, YGR046W, P53230); Protein UPS1, mitochondrial (UPS1, YLR193C, Q05776); Lysophosphatidic acid:oleoyl-CoA acyltransferase 1 (LOA1, YPR139C, Q06508); Mitochondrial distribution and morphology protein 12 (MDM12, YOL009C, Q92328)

Metabolites:
Coenzyme A; Glycerol 3-phosphate; Pyrophosphate; LPA(16:0/0:0); Cytidine triphosphate; Palmityl-CoA; Dihydroxyacetone phosphate; Cytidine monophosphate; NADPH; NADP; hexadec-2-enoyl-CoA; palmitoyl-CoA; hydron; water; phosphate; PA(16:0/16:1(9Z)); CL(14:0/14:1(9Z)/18:1(9Z)/22:0); 1-MLCL(0:0/14:0/14:1(9Z)/18:1(9Z)); 2-MLCL(14:0/14:1(9Z)/18:1(9Z)/0:0); CDP-DG(14:0/14:1(9Z)); CDP-DG(18:1(9Z)/22:0); PA(14:0/14:1(9Z)); PGP(16:0/16:0); PG(16:0/16:0); Glycerone phosphate

Reactions of these enzymes among the pathway's metabolites:
1. PA(14:0/14:1(9Z)) + Hydrogen Ion + Cytidine triphosphate => Pyrophosphate + CDP-DG(14:0/14:1(9Z)); enzyme: Phosphatidate cytidylyltransferase (CDS1), Phosphatidate cytidylyltransferase, mitochondrial (TAM41)
2. CDP-DG(14:0/14:1(9Z)) + Glycerol 3-phosphate => PGP(16:0/16:0) + Hydrogen Ion + Cytidine monophosphate; enzyme: CDP-diacylglycerol--glycerol-3-phosphate 3-phosphatidyltransferase (PGS1)
3. PGP(16:0/16:0) + water => phosphate + PG(16:0/16:0); enzyme: Phosphatidylglycerophosphatase GEP4, mitochondrial (GEP4)
4. PG(16:0/16:0) + CDP-DG(18:1(9Z)/22:0) => Cytidine monophosphate + Hydrogen Ion + CL(14:0/14:1(9Z)/18:1(9Z)/22:0); enzyme: Cardiolipin synthase (CRD1)
5. CL(14:0/14:1(9Z)/18:1(9Z)/22:0) => 1-MLCL(0:0/14:0/14:1(9Z)/18:1(9Z)); enzyme: Cld1p (N1P9W4)
6. 2-MLCL(14:0/14:1(9Z)/18:1(9Z)/0:0) => CL(14:0/14:1(9Z)/18:1(9Z)/22:0); enzyme: Taz1p (N1NWI7)